Biosynthesis of unsaturated fatty acids in Trichodesmium erythraeum (strain IMS101)
Subsystem of Path2Models BMID000000141235, a genome-scale metabolic model of Trichodesmium erythraeum (strain IMS101). It holds 8 reactions and 10 genes.
The model assigns no subsystems; reactions are grouped by the KEGG pathway of their KEGG reaction, so a group may be only a fragment of its pathway. Arrows are two-way because the pipeline did not curate directions.

1. R07765, EC 1.3.1.93
   H(+) + NADH(2-) + (2E)-Octadecenoyl-[acp] <-> Octadecanoyl-[acyl-carrier protein] + NAD(+)  (intracellular)
   Genes: Tery_2024

2. Acyl-[acyl-carrier-protein],hydrogen-donor:oxygen oxidoreductase, EC 1.14.19.2
   Oleoyl-[acyl-carrier protein] + 2 H2O + an oxidized electron acceptor <-> Octadecanoyl-[acyl-carrier protein] + AH2 + dioxygen  (intracellular)
   Genes: Tery_1437

3. steroyl-CoA,hydrogen-donor:oxygen oxidoreductase, EC 1.14.19.1
   2 H(+) + 2 ferrocytochrome b5 + stearoyl-CoA(4-) + dioxygen <-> 2 ferricytochrome b5 + 2 H2O + oleoyl-CoA(4-)  (intracellular)
   Genes: Tery_1437 or MetaCyc_GJDR_142_MONOMER or MetaCyc_GJDR_2950_MONOMER or MetaCyc_GJDR_3939_MONOMER

4. R07764, EC 4.2.1.134
   H2O + (2E)-Octadecenoyl-[acp] <-> 3-Hydroxyoctadecanoyl-[acp]  (intracellular)
   Genes: Tery_3319

5. R07763, EC 1.1.1.100
   H(+) + 3-Oxostearoyl-[acp] + NADPH <-> 3-Hydroxyoctadecanoyl-[acp] + NADP(+)  (intracellular)
   Genes: Tery_3438

6. R07759, EC 1.1.1.-, 1.1.1.211, 1.1.1.330
   H(+) + 3-oxooctadecanoyl-CoA(4-) + NADPH <-> 3-hydroxyoctadecanoyl-CoA(4-) + NADP(+)  (intracellular)
   Genes: Tery_3438

7. R07762, EC 2.3.1.179, 2.3.1.199, 2.3.1.41
   CO(2) + 3-Oxostearoyl-[acp] + holo-[acyl-carrier protein] <-> carboxyacetyl-[acyl-carrier protein] + palmitoyl-[acyl-carrier protein]  (intracellular)
   Genes: Tery_0451 or Tery_0510

8. Palmitoyl-CoA hydrolase, EC 3.1.2.2, 3.1.2.22
   H2O + palmitoyl-CoA <-> H(+) + palmitate + CoA  (intracellular)
   Genes: Tery_1829

Genes: Tery_2024, Tery_3319, Tery_0451, Tery_0510, Tery_3438, Tery_1437, MetaCyc_GJDR_142_MONOMER, MetaCyc_GJDR_2950_MONOMER, MetaCyc_GJDR_3939_MONOMER, Tery_1829